AGORA2 Escherichia coli EPECa12: Biotin metabolism
Organism: Escherichia coli EPECa12
19 reactions and 13 genes.

reaction | equation | compartment | EC | gene rule | PMID
8-amino-7-oxononanoate synthase | L-alanine + H+ + Pimeloyl-CoA <=> 8-Amino-7-oxononanoate + CO2 + CoA | cytosol | 2.3.1.47 | - | -
adenosylmethionine-8-amino-7-oxononanoate transaminase | 8-Amino-7-oxononanoate + S-Adenosyl-L-methionine <=> S-Adenosyl-4-methylthio-2-oxobutanoate + 7,8-Diaminononanoate | cytosol | 2.6.1.62 | 670896.3.742.peg | -
dethiobiotin synthase | ATP + CO2 + 7,8-Diaminononanoate => ADP + Dethiobiotin + 3 H+ + phosphate | cytosol | 6.3.3.3 | 670896.3.1862.peg or 670896.3.746.peg | -
Biotin synthase | S-Adenosyl-L-methionine + Dethiobiotin + Sulfur => Biotin + 5-Deoxyadenosine + H+ + L-methionine | cytosol | 2.8.1.6 | 670896.3.743.peg | -
Biotin-amide amidohydrolase | Biotin amide + H2O <=> Biotin + Ammonium | cytosol | - | WP_001295506.1 or BD53_RS03030 | -
Biotin sulfoxide reductase | d-biotin d-sulfoxide + H+ + NADH => Biotin + H2O + NAD+ | cytosol | 1.-.-.- | BD53_RS05255 or WP_001323657.1 | -
Biotin sulfoxide reductase | d-biotin d-sulfoxide + H+ + NADPH => Biotin + H2O + NADP+ | cytosol | 1.-.-.- | BD53_RS05255 or WP_001323657.1 | -
biotin-carboxyl-carrier-protein:carbon-dioxide ligase (ADP-forming) | Holocarboxylase (biotin covalent bound to Lys residue of apoC) + ATP + Bicarbonate => ADP + Carboxybiotin-carboxyl-carrier protein + H+ + phosphate | cytosol | - | (BD53_RS06680 and BD53_RS02940 and BD53_RS06685 and unknown gene) or WP_000815573.1 | -
Biotinidase (Biotin) | Biocytin + H2O => Biotin + L-lysine | cytosol | 3.5.1.12 | WP_001295506.1 or BD53_RS03030 | -
Malonyl-CoA methyltransferase BioC | S-Adenosyl-L-methionine + Malonyl-CoA => S-Adenosyl-L-homocysteine + Malonyl-CoA methyl ester | cytosol | 2.1.1.197 | - | -
Malonyl-CoA condensation catalyzed by FabH | H+ + Malonyl-[acyl-carrier protein] + Malonyl-CoA methyl ester => 3-ketoglutaryl-ACP methyl ester + CO2 + CoA | cytosol | - | - | -
3-ketoacyl-ACP-reductase (FabG) | 3-ketoglutaryl-ACP methyl ester + H+ + NADPH => 3-hydroxyglutaryl-ACP methyl ester + NADP+ | cytosol | - | - | -
3-hydroxyacyl-ACP-dehydratase (FabZ) | 3-hydroxyglutaryl-ACP methyl ester => Enoylglutaryl-ACP methyl ester + H2O | cytosol | - | - | -
Enoyl-ACP-reductase (FabI) | Enoylglutaryl-ACP methyl ester + H+ + NADPH => Glutaryl-ACP methyl ester + NADP+ | cytosol | - | - | -
Glutaryl-ACP condensation catalyzed by FabB or FabF | Glutaryl-ACP methyl ester + H+ + Malonyl-[acyl-carrier protein] => 3-ketopimeloyl-ACP methyl ester + acyl carrier protein + CO2 | cytosol | - | - | -
3-ketoacyl-ACP-reductase (FabG) | 3-ketopimeloyl-ACP methyl ester + H+ + NADPH => 3-hydroxypimeloyl-ACP methyl ester + NADP+ | cytosol | - | - | -
3-hydroxyacyl-ACP-dehydratase (FabZ) | 3-hydroxypimeloyl-ACP methyl ester => Enoylpimeloyl-ACP methyl ester + H2O | cytosol | - | - | -
Enoyl-ACP-reductase (FabI) | Enoylpimeloyl-ACP methyl ester + H+ + NADPH => NADP+ + Pimeloyl-ACP methyl ester | cytosol | - | - | -
Cleavage of ester from pimeloyl-ACP methyl ester (BioH) | H2O + Pimeloyl-ACP methyl ester => H+ + methanol + Pimeloyl-ACP | cytosol | 3.1.1.85 | 670896.3.3921_4.peg | -